L-carnitine degradation III in an organism or community that the file does not name
Subsystem of P_copri_DSM18205 (cumbof/muODE), a genome-scale metabolic model of an organism or community that the file does not name. It holds 3 reactions and 3 genes.

1. (S)-malate:NAD+ oxidoreductase (decarboxylating) (rxn00159_c0), EC 1.1.1.38
   NAD + L-Malate → CO2 + Pyruvate + NADH  (cytosol)
   Genes: NZ_GG662007_1_270

2. oxaloacetate carboxy-lyase (pyruvate-forming) (rxn00162_c0), EC 4.1.1.112
   H+ + Oxaloacetate → CO2 + Pyruvate  (cytosol)
   Genes: NZ_GG662007_1_270 or NZ_GG662007_1_81 or NZ_GG662007_1_82

3. Acetaldehyde:NADP+ oxidoreductase (rxn00507_c0), EC 1.2.1.5
   H2O + NADP + Acetaldehyde → 2 H+ + NADPH + Acetate  (cytosol)

Genes: NZ_GG662007_1_270, NZ_GG662007_1_81, NZ_GG662007_1_82